AGORA2 Clostridium clostridioforme 90A4: Vitamin B12 metabolism
Organism: Clostridium clostridioforme 90A4
31 reactions and 31 genes.

- ATP + Cobinamide + proton <-> Adenosyl cobinamide + triphosphate(5-) in the cytosol. Cobinamide adenyltransferase (EC 2.5.1.17), encoded by HMPREF1081_RS12210 or HMPREF1081_RS01060. MetaNetX MNXR81868.
- adenosyl-cobyric acid + 1-Aminopropan-2-ol <-> Adenosyl cobinamide + Water in the cytosol. adenosylcobinamide amidohydrolase (EC 3.5.1.90), encoded by WP_002586056.1. MetaNetX MNXR81558.
- Adenosyl cobinamide + ATP -> Adenosyl cobinamide phosphate + ADP + proton in the cytosol. Adenosyl cobinamide kinase (EC 2.7.1.156), encoded by HMPREF1081_RS00795 or (HMPREF1081_RS03535 or WP_002585812.1 or HMPREF1081_RS16985). MetaNetX MNXR81559.
- Adenosyl cobinamide phosphate + GTP + proton -> Adenosine-GDP-cobinamide + Diphosphate in the cytosol. Adenosyl cobinamide phosphate guanyltransferase (EC 2.7.1.156), encoded by 999405.4.150_35.peg. MetaNetX MNXR356.
- Adenosine-GDP-cobinamide + N1-(alpha-D-ribosyl)-5,6-dimethylbenzimidazole -> Adenosylcobalamin + GMP + proton in the cytosol. Adenosylcobalamin 5-phosphate synthase (EC 3.1.3.73), encoded by 999405.4.151_37.peg. MetaNetX MNXR81563.
- Adenosyl cobinamide + GTP -> Adenosyl cobinamide phosphate + GDP + proton in the cytosol. Adenosyl cobinamide kinase (GTP) (EC 2.7.1.156), encoded by HMPREF1081_RS00795 or (HMPREF1081_RS16985 or HMPREF1081_RS03535 or WP_002585812.1). MetaNetX MNXR85460.
- 2 Cob(I)alamin + proton + Nicotinamide adenine dinucleotide <-> 2 Cob(II)alamin + Nicotinamide adenine dinucleotide - reduced in the cytosol. NADH cobIIalamin oxidoreductase (EC 1.16.1.4), encoded by HMPREF1081_RS04950. MetaNetX MNXR84736.
- S-Adenosyl-L-methionine + cobalt-precorrin 3 -> S-Adenosyl-L-homocysteine + cobalt-precorrin 4 in the cytosol. precorrin-3B C17-methyltransferase (EC 2.1.1.131), encoded by 999405.4.143_9.peg. MetaNetX MNXR68567.
- S-Adenosyl-L-methionine + Precorrin 1 <-> S-Adenosyl-L-homocysteine + dihydrosirohydrochlorin in the cytosol. S adenosyl L methionine precorrin 1 C methyltransferase, encoded by HMPREF1081_RS09275 or HMPREF1081_RS09265. MetaNetX MNXR6043.
- S-Adenosyl-L-methionine + Uroporphyrinogen III <-> S-Adenosyl-L-homocysteine + proton + Precorrin 1 in the cytosol. S adenosyl L methionine uroporphyrinogen III C methyltransferase, encoded by HMPREF1081_RS09265 or HMPREF1081_RS09275. MetaNetX MNXR5475.
- S-Adenosyl-L-methionine + dihydrosirohydrochlorin -> S-Adenosyl-L-homocysteine + proton + Precorrin 3 A in the cytosol. precorrin-2 C20-methyltransferase (EC 2.1.1.130), encoded by 999405.4.4208.peg. MetaNetX MNXR4115.
- dihydrosirohydrochlorin + Nicotinamide adenine dinucleotide -> proton + Nicotinamide adenine dinucleotide - reduced + sirohydrochlorin in the cytosol. sirohydrochlorin dehydrogenase (NAD) (EC 1.3.1.76, 2.1.1.107), encoded by 999405.4.4579_2.peg or 999405.4.4581_1_2.peg or 999405.4.4581_1_2.peg. MetaNetX MNXR69898.
- Co2+ + sirohydrochlorin -> cobalt-precorrin 2 + proton in the cytosol. sirohydrochlorin cobaltochelatase, irreversible (EC 4.99.1.3), encoded by 999405.4.4191_3.peg or 999405.4.4192_4.peg. MetaNetX MNXR85382.
- Fe2+ + sirohydrochlorin -> 3 proton + Siroheme in the cytosol. sirohydrochlorin ferrochelatase (EC 2.1.1.107, 1.3.1.76, 4.99.1.4), encoded by HMPREF1081_RS07470 or HMPREF1081_RS09275. MetaNetX MNXR69900.
- S-Adenosyl-L-methionine + Cobalt-precorrin-5b -> S-Adenosyl-L-homocysteine + cobalt-precorrin 6 in the cytosol. Precorrin-5 C1-methyltransferase, step 2, encoded by 999405.4.144_13.peg. MetaNetX MNXR71638.
- cobalt-precorrin 6 + proton + Nicotinamide adenine dinucleotide phosphate - reduced -> cobalt-dihydro-precorrin 6 + Nicotinamide adenine dinucleotide phosphate in the cytosol. precorrin-6A reductase (EC 1.3.1.54), encoded by 999405.4.146_15.peg. MetaNetX MNXR82030.
- 2 S-Adenosyl-L-methionine + cobalt-dihydro-precorrin 6 -> 2 S-Adenosyl-L-homocysteine + Carbon dioxide + cobalt-precorrin 8 + proton in the cytosol. precorrin-6Y C5,15-methyltransferase (decarboxylating) (EC 2.1.1.132), encoded by 999405.4.147_21_17.peg. MetaNetX MNXR71639.
- cobalt-precorrin 8 <-> Cobyrinate in the cytosol. precorrin-8X methylmutase (EC 5.4.1.2), encoded by 999405.4.156_24.peg. MetaNetX MNXR82041.
- 2 ATP + Cobyrinate + 2 L-glutamine + Water -> 2 ADP + Cob(II)yrinate a,c diamide + 2 L-glutamate + proton + Diphosphate in the cytosol. Cob(II)yrinate a,c-diamide synthase (glutamine-hydrolysing) (EC 6.3.1.-), encoded by 999405.4.148_27.peg. MetaNetX MNXR82083.
- 2 S-Adenosyl-L-methionine + Coproporphyrinogen III -> 2 Carbon dioxide + 2 5-Deoxyadenosine + 2 L-methionine + Protoporphyrinogen IX in the cytosol. Oxygen Independent coproporphyrinogen-III oxidase (EC 1.3.99.22), no gene assigned. MetaNetX MNXR1273.
- ATP + Cob(I)yrinate a,c diamide + proton -> Adenosyl cobyrinate diamide + triphosphate(5-) in the cytosol. cob(I)yrinic acid a,c-diamide adenosyltransferase (EC 2.5.1.17), encoded by 999405.4.211_29.peg or 999405.4.4744_29.peg. MetaNetX MNXR82082.
- Adenosyl cobyrinate diamide + 4 ATP + 4 L-glutamine + 4 Water -> adenosyl-cobyric acid + 4 ADP + 4 L-glutamate + 4 proton + 4 hydrogenphosphate in the cytosol. adenosylcobyric acid synthase (glutamine-hydrolysing) (EC 6.3.5.10), encoded by 999405.4.155.peg. MetaNetX MNXR81554.
- adenosyl-cobyric acid + D-1-Aminopropan-2-ol O-phosphate + ATP -> Adenosyl cobinamide phosphate + ADP + proton + hydrogenphosphate in the cytosol. adenosylcobinamide-phosphate synthase (EC 6.3.1.10), encoded by 999405.4.153_33.peg. MetaNetX MNXR469.
- S-Adenosyl-L-methionine + Precorrin 3B -> S-Adenosyl-L-homocysteine + 3 proton + Precorrin 4 in the cytosol. precorrin-3B C17-methyltransferase (EC 2.1.1.131), encoded by 999405.4.143_9.peg. MetaNetX MNXR4114.
- S-Adenosyl-L-methionine + Precorrin 4 -> S-Adenosyl-L-homocysteine + proton + Precorrin 5 in the cytosol. precorrin-4 C11-methyltransferase (EC 2.1.1.133), encoded by 999405.4.145.peg. MetaNetX MNXR4113.
- proton + Nicotinamide adenine dinucleotide phosphate - reduced + Precorrin 6A -> Nicotinamide adenine dinucleotide phosphate + Precorrin 6B in the cytosol. precorrin-6A reductase (EC 1.3.1.54), encoded by 999405.4.146_15.peg. MetaNetX MNXR83575.
- 2 S-Adenosyl-L-methionine + Precorrin 6B -> 2 S-Adenosyl-L-homocysteine + Carbon dioxide + 2 proton + Precorrin 8 in the cytosol. precorrin-6Y C5,15-methyltransferase (decarboxylating) (EC 2.1.1.132), encoded by 999405.4.147_21_17.peg. MetaNetX MNXR82040.
- proton + Precorrin 8 -> Hydrogenobyrinate in the cytosol. precorrin-8X methylmutase (EC 5.4.1.2), encoded by 999405.4.156_24.peg. MetaNetX MNXR83577.
- 2 ATP + 2 L-glutamine + Water + Hydrogenobyrinate -> 2 ADP + 2 L-glutamate + proton + Hydrogenobyrinate a,c diamide + Diphosphate in the cytosol. Hydrogenobyrinate  <=> Hydrogenobyrinate a,c diamide (EC 6.3.5.9, 6.3.5.11), encoded by 999405.4.148_27.peg. MetaNetX MNXR69835.
- N1-(5-Phospho-alpha-D-ribosyl)-5,6-dimethylbenzimidazole + Water -> hydrogenphosphate + N1-(alpha-D-ribosyl)-5,6-dimethylbenzimidazole in the cytosol. alpha-ribazole 5-phosphate phosphatase (EC 3.1.3.-), encoded by HMPREF1081_RS04875. MetaNetX MNXR4671.
- proton + L-Threonine O-3-phosphate -> D-1-Aminopropan-2-ol O-phosphate + Carbon dioxide in the cytosol. threonine-phosphate decarboxylase (EC 4.1.1.81), encoded by 999405.4.154.peg. MetaNetX MNXR5061.

Genes: 999405.4.150_35.peg, WP_002586056.1, 999405.4.153_33.peg, 999405.4.155.peg, HMPREF1081_RS00795, HMPREF1081_RS03535, WP_002585812.1, HMPREF1081_RS16985, 999405.4.151_37.peg, HMPREF1081_RS12210, HMPREF1081_RS01060, HMPREF1081_RS04950, 999405.4.143_9.peg, 999405.4.144_13.peg, 999405.4.147_21_17.peg, 999405.4.146_15.peg, 999405.4.156_24.peg, 999405.4.211_29.peg, 999405.4.4744_29.peg, 999405.4.148_27.peg, HMPREF1081_RS09275, HMPREF1081_RS09265, 999405.4.145.peg, 999405.4.4208.peg, HMPREF1081_RS04875, 999405.4.4191_3.peg, 999405.4.4192_4.peg, 999405.4.4579_2.peg, 999405.4.4581_1_2.peg, HMPREF1081_RS07470, 999405.4.154.peg